# Metabolic pathways - Aeromicrobium wangtongii (part 7 of 7)
KEGG pathway awn01100
Organism: Aeromicrobium wangtongii (Prokaryotes > Bacteria > Actinomycetota > Aeromicrobium)
Projected from a reference pathway through KEGG orthologs, so not all of it need apply to this organism.

## Further reactions
* Starch <=> Dextrin. Starch <=> Dextrin + Maltose (R02112, EC 3.2.1.1). Catalysed by maltose alpha-D-glucosyltransferase / alpha-amylase: treS (NQV15_12905).
* Maltodextrin <=> Maltose. Maltodextrin + H2O <=> Maltose (R11262, EC 3.2.1.1). Catalysed by maltose alpha-D-glucosyltransferase / alpha-amylase: treS.
* Maltose <=> D-Glucose. Maltose + H2O <=> 2 D-Glucose (R00028, EC 3.2.1.20). Catalysed by alpha-glucosidase: NQV15_05500.
* Maltose <=> alpha,alpha-Trehalose (R01557, EC 5.4.99.16). Catalysed by maltose alpha-D-glucosyltransferase / alpha-amylase: treS.
* Maltose <=> D-Glucose. Amylose + n D-Glucose <=> n Maltose (R05196, EC 2.4.1.25). Catalysed by 4-alpha-glucanotransferase: malQ.
* Maltose <=> alpha-Maltose 1-phosphate. ATP + Maltose <=> ADP + alpha-Maltose 1-phosphate (R09945, EC 2.7.1.175). Catalysed by maltokinase: NQV15_12900.
* Tetrahydrobiopterin <=> 4a-Hydroxytetrahydrobiopterin. L-Phenylalanine + Tetrahydrobiopterin + Oxygen <=> L-Tyrosine + 4a-Hydroxytetrahydrobiopterin (R07211, EC 1.14.16.1). Catalysed by phenylalanine-4-hydroxylase: NQV15_09275.
* 4a-Hydroxytetrahydrobiopterin <=> Dihydrobiopterin. 4a-Hydroxytetrahydrobiopterin <=> Dihydrobiopterin + H2O (R04734, EC 4.2.1.96). Catalysed by 4a-hydroxytetrahydrobiopterin dehydratase: NQV15_04760.
* Tetrahydrobiopterin <=> 7,8-Dihydrobiopterin. Tetrahydrobiopterin + NADP+ <=> 7,8-Dihydrobiopterin + NADPH + H+ (R11765, EC 1.5.1.3). Catalysed by dihydrofolate reductase: NQV15_11360.
* Naringenin <=> Naringenin 7-O-beta-D-glucoside. Naringenin 7-O-beta-D-glucoside + H2O <=> Naringenin + beta-D-Glucose (R13081, EC 3.2.1.21). Catalysed by beta-glucosidase: NQV15_05205, NQV15_08055; beta-glucosidase: NQV15_11260.
* (S)-4-Hydroxymandelonitrile <=> Dhurrin. Dhurrin + H2O <=> (S)-4-Hydroxymandelonitrile + beta-D-Glucose (R10035, EC 3.2.1.21). Catalysed by beta-glucosidase: NQV15_05205, NQV15_08055; beta-glucosidase: NQV15_11260.
* Sphinganine 1-phosphate <=> Ethanolamine phosphate. Sphinganine 1-phosphate <=> Ethanolamine phosphate + Hexadecanal (R02464, EC 4.1.2.27). Catalysed by sphinganine-1-phosphate aldolase: NQV15_02730.
* Reduced FMN <=> FMN. Reduced FMN + NADP+ <=> FMN + NADPH + H+ (R05706, EC 1.5.1.38). Catalysed by FMN reductase: NQV15_00880.
* L-Ribulose 5-phosphate <=> L-Ribulose. ATP + L-Ribulose <=> ADP + L-Ribulose 5-phosphate (R02439, EC 2.7.1.16). Catalysed by L-ribulokinase: araB.
* 5-Oxoproline <=> L-Glutamate. ATP + 5-Oxoproline + 2 H2O <=> ADP + Orthophosphate + L-Glutamate (R00251, EC 3.5.2.9). Catalysed by 5-oxoprolinase (ATP-hydrolysing) subunit A: NQV15_14820.
* Propanoate <=> Propanoyl-CoA. ATP + Propanoate + CoA <=> AMP + Diphosphate + Propanoyl-CoA (R00925, EC 6.2.1.1). Catalysed by acetyl-CoA synthetase: acs, NQV15_08760.
* D-Tagatose 6-phosphate <=> D-Tagatose 1,6-bisphosphate. D-Tagatose 6-phosphate + ATP <=> D-Tagatose 1,6-bisphosphate + ADP (R03236, EC 2.7.1.11). Catalysed by 6-phosphofructokinase 1: NQV15_17555; ATP-dependent phosphofructokinase / diphosphate-dependent phosphofructokinase: NQV15_06850.
* D-Tagatose 6-phosphate <=> D-Tagatose 1,6-bisphosphate. CTP + D-Tagatose 6-phosphate <=> CDP + D-Tagatose 1,6-bisphosphate (R03237, EC 2.7.1.11). Catalysed by 6-phosphofructokinase 1: NQV15_17555.
* D-Tagatose 6-phosphate <=> D-Tagatose 1,6-bisphosphate. UTP + D-Tagatose 6-phosphate <=> UDP + D-Tagatose 1,6-bisphosphate (R03238, EC 2.7.1.11). Catalysed by 6-phosphofructokinase 1: NQV15_17555.
* D-Tagatose 6-phosphate <=> D-Tagatose 1,6-bisphosphate. ITP + D-Tagatose 6-phosphate <=> IDP + D-Tagatose 1,6-bisphosphate (R03239, EC 2.7.1.11). Catalysed by 6-phosphofructokinase 1: NQV15_17555.
* myo-Inositol 4-phosphate <=> myo-Inositol. myo-Inositol 4-phosphate + H2O <=> myo-Inositol + Orthophosphate (R01186, EC 3.1.3.25). Catalysed by myo-inositol-1(or 4)-monophosphatase: NQV15_07490.
* 3,4-Dihydroxymandelaldehyde <=> 3,4-Dihydroxyphenylethyleneglycol. 3,4-Dihydroxyphenylethyleneglycol + NAD+ <=> 3,4-Dihydroxymandelaldehyde + NADH + H+ (R04880, EC 1.1.1.1). Catalysed by alcohol dehydrogenase, propanol-preferring: NQV15_04650, adhP.
* N-Methylhydantoin <=> N-Carbamoylsarcosine. ATP + N-Methylhydantoin + 2 H2O <=> ADP + Orthophosphate + N-Carbamoylsarcosine (R03187, EC 3.5.2.14). Catalysed by N-methylhydantoinase A: NQV15_11190; N-methylhydantoinase B: NQV15_07985, NQV15_11185.
* L-Glutamate 5-semialdehyde <=> L-Glutamate. L-Glutamate 5-semialdehyde + NAD+ + H2O <=> L-Glutamate + NADH + H+ (R00245, EC 1.2.1.88). Catalysed by RHH-type transcriptional regulator, proline utilization regulon repressor / proline dehydrogenase / delta 1-pyrroline-5-carboxylate dehydrogenase: NQV15_07475.
* D-Galactose <=> D-Tagatose (R13545, EC 5.3.1.4). Catalysed by L-arabinose isomerase: araA.
* UDP-L-arabinose <=> UDP-L-arabinofuranose (R09009, EC 5.4.99.9). Catalysed by UDP-galactopyranose mutase: glf.
* sn-Glycerol 3-phosphate <=> Glycerol. sn-Glycerol 3-phosphate + H2O <=> Glycerol + Orthophosphate (R00841, EC 3.1.3.21). Catalysed by glycerol-1-phosphatase: NQV15_12665.
* sn-Glycerol 3-phosphate <=> Glycerone phosphate. sn-Glycerol 3-phosphate + NAD+ <=> Glycerone phosphate + NADH + H+ (R00842, EC 1.1.1.94). Catalysed by glycerol-3-phosphate dehydrogenase (NAD(P)+): NQV15_06015.
* sn-Glycerol 3-phosphate <=> Glycerone phosphate. sn-Glycerol 3-phosphate + NADP+ <=> Glycerone phosphate + NADPH + H+ (R00844, EC 1.1.1.94). Catalysed by glycerol-3-phosphate dehydrogenase (NAD(P)+): NQV15_06015.
* sn-Glycerol 3-phosphate <=> Glycerol. ATP + Glycerol <=> ADP + sn-Glycerol 3-phosphate (R00847, EC 2.7.1.30). Catalysed by glycerol kinase: glpK (NQV15_05085).
* sn-Glycerol 3-phosphate <=> Glycerone phosphate. sn-Glycerol 3-phosphate + FAD <=> Glycerone phosphate + FADH2 (R00848, EC 1.1.5.3). Catalysed by glycerol-3-phosphate dehydrogenase: NQV15_03780, NQV15_05090.
* Taurocholate <=> Cholic acid. Taurocholate + H2O <=> Cholic acid + Taurine (R02797, EC 3.5.1.24). Catalysed by choloylglycine hydrolase: bsh (NQV15_08045).
* Glycocholate <=> Cholic acid. Glycocholate + H2O <=> Cholic acid + Glycine (R05835, EC 3.5.1.24). Catalysed by choloylglycine hydrolase: bsh.
* CDP-diacylglycerol <=> Phosphatidylglycerophosphate. CDP-diacylglycerol + sn-Glycerol 3-phosphate <=> CMP + Phosphatidylglycerophosphate (R01801, EC 2.7.8.5). Catalysed by CDP-diacylglycerol---glycerol-3-phosphate 3-phosphatidyltransferase: NQV15_02605, NQV15_10260, pgsA (NQV15_11300).
* CDP-diacylglycerol + Phosphatidylglycerol <=> Cardiolipin. Phosphatidylglycerol + CDP-diacylglycerol <=> Cardiolipin + CMP (R02030, EC 2.7.8.41). Catalysed by cardiolipin synthase (CMP-forming): NQV15_09800.
* Cardiolipin <=> Phosphatidylglycerol. 2 Phosphatidylglycerol <=> Cardiolipin + Glycerol (R07390, EC 2.7.8.-). Catalysed by cardiolipin synthase A/B: NQV15_11425.
* D-Glucose 6-phosphate <=> D-Glucose. ATP + D-Glucose <=> ADP + D-Glucose 6-phosphate (R00299, EC 2.7.1.2). Catalysed by glucokinase: NQV15_06825, NQV15_06830.
* D-Glucose 6-phosphate <=> D-Fructose 6-phosphate (R00771, EC 5.3.1.9). Catalysed by glucose-6-phosphate isomerase: NQV15_08445.
* D-Glucose 6-phosphate <=> 1D-myo-Inositol 3-phosphate (R07324, EC 5.5.1.4). Catalysed by myo-inositol-1-phosphate synthase: NQV15_17980.
* Glutathione <=> Cys-Gly. Glutathione + H2O <=> Cys-Gly + L-Glutamate (R00494, EC 3.4.19.13). Catalysed by gamma-glutamyltranspeptidase / glutathione hydrolase: ggt (NQV15_04150), NQV15_14705.
* Cys-Gly <=> Glycine + L-Cysteine. Cys-Gly + H2O <=> L-Cysteine + Glycine (R00899, EC 3.4.11.1, 3.4.11.2). Catalysed by leucyl aminopeptidase: NQV15_06680; aminopeptidase N: pepN (NQV15_05290).
* Glutathione <=> (5-L-Glutamyl)-L-amino acid. Glutathione + L-Amino acid <=> Cys-Gly + (5-L-Glutamyl)-L-amino acid (R01262, EC 2.3.2.2). Catalysed by gamma-glutamyltranspeptidase / glutathione hydrolase: ggt, NQV15_14705.
* R-S-Glutathione <=> R-S-Cysteinylglycine. R-S-Glutathione + H2O <=> R-S-Cysteinylglycine + L-Glutamate (R03916, EC 2.3.2.2). Catalysed by gamma-glutamyltranspeptidase / glutathione hydrolase: ggt, NQV15_14705.
* R-S-Cysteinylglycine <=> S-Substituted L-cysteine. R-S-Cysteinylglycine + H2O <=> S-Substituted L-cysteine + Glycine (R04951, EC 3.4.11.1, 3.4.11.2). Catalysed by leucyl aminopeptidase: NQV15_06680; aminopeptidase N: pepN.
* Glutathione disulfide <=> Glutathione. Hydrogen peroxide + 2 Glutathione <=> Glutathione disulfide + 2 H2O (R00274, EC 1.11.1.9). Catalysed by glutathione peroxidase: NQV15_13200.
* Nitrile <=> Ammonia. Nitrile + 2 H2O <=> Carboxylate + Ammonia (R00540, EC 3.5.5.1). Catalysed by nitrilase: NQV15_09355.
* ITP <=> IMP. ITP + H2O <=> IMP + Diphosphate (R00720, EC 3.6.1.66). Catalysed by XTP/dITP diphosphohydrolase: rdgB.
* ITP <=> IDP. ATP + IDP <=> ADP + ITP (R00722, EC 2.7.4.6). Catalysed by nucleoside-diphosphate kinase: ndk.
* Ethanol <=> Acetaldehyde. Ethanol + NAD+ <=> Acetaldehyde + NADH + H+ (R00754, EC 1.1.1.1). Catalysed by alcohol dehydrogenase, propanol-preferring: NQV15_04650, adhP.
* Mannitol <=> D-Fructose. Mannitol + NAD+ <=> D-Fructose + NADH + H+ (R00868, EC 1.1.1.67). Catalysed by mannitol 2-dehydrogenase: NQV15_16685.
* Dolichyl phosphate D-mannose <=> GDP-mannose + Dolichyl phosphate. GDP-mannose + Dolichyl phosphate <=> GDP + Dolichyl phosphate D-mannose (R01009, EC 2.4.1.83). Catalysed by dolichol-phosphate mannosyltransferase: NQV15_09535.
* Butanal <=> Butanoyl-CoA. Butanal + CoA + NAD+ <=> Butanoyl-CoA + NADH + H+ (R01172, EC 1.2.1.10). Catalysed by acetaldehyde dehydrogenase: NQV15_16675.
* O-Acetyl-L-homoserine <=> L-Homocysteine. O-Acetyl-L-homoserine + Hydrogen sulfide <=> L-Homocysteine + Acetate (R01287, EC 2.5.1.49). Catalysed by O-acetylhomoserine (thiol)-lyase: NQV15_17560.
* Acyl-[acyl-carrier protein] <=> trans-2,3-Dehydroacyl-[acyl-carrier protein]. Acyl-[acyl-carrier protein] + NADP+ <=> trans-2,3-Dehydroacyl-[acyl-carrier protein] + NADPH + H+ (R01404, EC 1.3.1.104). Catalysed by enoyl-[acyl-carrier protein] reductase III: NQV15_07675, NQV15_14330.
* D-Xylose <=> D-Xylulose (R01432, EC 5.3.1.5). Catalysed by xylose isomerase: xylA.
* D-Xylose <=> Xylitol. Xylitol + Oxygen <=> D-Xylose + Hydrogen peroxide (R07152, EC 1.1.3.41). Catalysed by alditol oxidase: NQV15_04300.
* Cob(I)alamin <=> Cobamide coenzyme. ATP + Cob(I)alamin <=> Triphosphate + Cobamide coenzyme (R01492, EC 2.5.1.17). Catalysed by cob(I)alamin adenosyltransferase: NQV15_13085.
* Deoxycytidine <=> dCMP. dCMP + H2O <=> Deoxycytidine + Orthophosphate (R01664, EC 3.1.3.5). Catalysed by 5'-nucleotidase: NQV15_14380; 5'-nucleotidase: NQV15_03095; 5'/3'-nucleotidase: surE.
* Pyridoxal <=> Pyridoxine. Pyridoxine + NADP+ <=> Pyridoxal + NADPH + H+ (R01708, EC 1.1.1.65). Catalysed by pyridoxine 4-dehydrogenase: NQV15_00955.
* Pyridoxal <=> Pyridoxamine. Pyridoxamine + H2O + Oxygen <=> Pyridoxal + Ammonia + Hydrogen peroxide (R01710, EC 1.4.3.5). Catalysed by pyridoxamine 5'-phosphate oxidase: pdxH.
* Pyridoxal <=> Pyridoxine. Pyridoxine + Oxygen <=> Pyridoxal + Hydrogen peroxide (R01711, EC 1.4.3.5). Catalysed by pyridoxamine 5'-phosphate oxidase: pdxH.
* (R)-S-Lactoylglutathione <=> (R)-Lactate. (R)-S-Lactoylglutathione + H2O <=> Glutathione + (R)-Lactate (R01736, EC 3.1.2.6). Catalysed by hydroxyacylglutathione hydrolase: NQV15_10175.
* O-Acetyl-L-homoserine <=> L-Homoserine. Acetyl-CoA + L-Homoserine <=> CoA + O-Acetyl-L-homoserine (R01776, EC 2.3.1.31). Catalysed by homoserine O-acetyltransferase/O-succinyltransferase: NQV15_17565.
* O-Acetyl-L-homoserine <=> L-Homocysteine. O-Acetyl-L-homoserine + Thiosulfate + Thioredoxin + H+ <=> L-Homocysteine + Sulfite + Thioredoxin disulfide + Acetate (R02026). Catalysed by cystathionine gamma-synthase: NQV15_06020, NQV15_10555; O-acetylhomoserine (thiol)-lyase: NQV15_17560.
* Nicotinamide-beta-riboside <=> Nicotinamide. Nicotinamide-beta-riboside + Orthophosphate <=> Nicotinamide + alpha-D-Ribose 1-phosphate (R02294, EC 2.4.2.1). Catalysed by purine-nucleoside phosphorylase: NQV15_14300.
* Nicotinamide-beta-riboside <=> Nicotinamide D-ribonucleotide. Nicotinamide D-ribonucleotide + H2O <=> Nicotinamide-beta-riboside + Orthophosphate (R02323, EC 3.1.3.5). Catalysed by 5'-nucleotidase: NQV15_14380; 5'-nucleotidase: NQV15_03095; 5'/3'-nucleotidase: surE.
* Nicotinamide D-ribonucleotide <=> NAD+. NAD+ + H2O <=> AMP + Nicotinamide D-ribonucleotide (R00103, EC 3.6.1.22). Catalysed by NAD+ diphosphatase: nudC.
* Nicotinamide D-ribonucleotide <=> NAD+. ATP + Nicotinamide D-ribonucleotide <=> Diphosphate + NAD+ (R00137, EC 2.7.7.18). Catalysed by nicotinate-nucleotide adenylyltransferase: nadD.
* Nicotinamide D-ribonucleotide <=> Nicotinate D-ribonucleotide. Nicotinamide D-ribonucleotide + H2O <=> Nicotinate D-ribonucleotide + Ammonia (R02322, EC 3.5.1.42). Catalysed by nicotinamide-nucleotide amidase: NQV15_11295.
* Deoxycytidine <=> Deoxyuridine. Deoxycytidine + H2O <=> Deoxyuridine + Ammonia (R02485, EC 3.5.4.5). Catalysed by cytidine deaminase: NQV15_14435.
* Deoxyuridine <=> dUMP. ATP + Deoxyuridine <=> ADP + dUMP (R02099, EC 2.7.1.21). Catalysed by thymidine kinase: NQV15_07460.
* Deoxyuridine <=> dUMP. dUMP + H2O <=> Deoxyuridine + Orthophosphate (R02102, EC 3.1.3.5). Catalysed by 5'-nucleotidase: NQV15_14380; 5'-nucleotidase: NQV15_03095; 5'/3'-nucleotidase: surE.
* Deoxyuridine <=> Uracil. Deoxyuridine + Orthophosphate <=> Uracil + 2-Deoxy-D-ribose 1-phosphate (R02484, EC 2.4.2.4, 2.4.2.1). Catalysed by thymidine phosphorylase: NQV15_14425; purine-nucleoside phosphorylase: NQV15_14300.
* beta-D-Fructose 6-phosphate <=> alpha-D-Glucose 6-phosphate. alpha-D-Glucose 6-phosphate <=> beta-D-Fructose 6-phosphate (R02740, EC 5.3.1.9). Catalysed by glucose-6-phosphate isomerase: NQV15_08445.
* 2-Deoxy-D-ribose 5-phosphate <=> D-Glyceraldehyde 3-phosphate. 2-Deoxy-D-ribose 5-phosphate <=> D-Glyceraldehyde 3-phosphate + Acetaldehyde (R01066, EC 4.1.2.4). Catalysed by deoxyribose-phosphate aldolase: deoC (NQV15_14385).
* 3-Oxoacyl-[acyl-carrier protein] <=> (3R)-3-Hydroxyacyl-[acyl-carrier protein]. (3R)-3-Hydroxyacyl-[acyl-carrier protein] + NADP+ <=> 3-Oxoacyl-[acyl-carrier protein] + NADPH + H+ (R02767, EC 1.1.1.100). Catalysed by 3-oxoacyl-[acyl-carrier protein] reductase: NQV15_01780, NQV15_03840, fabG, NQV15_07585, NQV15_07795, NQV15_08295.
* UDP-N-acetylmuramoyl-L-alanine <=> UDP-N-acetylmuramoyl-L-alanyl-D-glutamate. ATP + UDP-N-acetylmuramoyl-L-alanine + D-Glutamate <=> ADP + Orthophosphate + UDP-N-acetylmuramoyl-L-alanyl-D-glutamate (R02783, EC 6.3.2.9). Catalysed by UDP-N-acetylmuramoylalanine--D-glutamate ligase: murD (NQV15_06930).
* UDP-N-acetylmuramoyl-L-alanyl-gamma-D-glutamyl-L-lysine <=> UDPMurNAc(oyl-L-Ala-D-gamma-Glu-L-Lys-D-Ala-D-Ala). ATP + UDP-N-acetylmuramoyl-L-alanyl-gamma-D-glutamyl-L-lysine + D-Alanyl-D-alanine <=> ADP + Orthophosphate + UDPMurNAc(oyl-L-Ala-D-gamma-Glu-L-Lys-D-Ala-D-Ala) (R04573, EC 6.3.2.10). Catalysed by UDP-N-acetylmuramoyl-tripeptide--D-alanyl-D-alanine ligase: NQV15_06920.
* UDPMurNAc(oyl-L-Ala-D-gamma-Glu-L-Lys-D-Ala-D-Ala) <=> MurAc(oyl-L-Ala-D-gamma-Glu-L-Lys-D-Ala-D-Ala)-diphospho-undecaprenol. UDPMurNAc(oyl-L-Ala-D-gamma-Glu-L-Lys-D-Ala-D-Ala) + di-trans,poly-cis-Undecaprenyl phosphate <=> UMP + MurAc(oyl-L-Ala-D-gamma-Glu-L-Lys-D-Ala-D-Ala)-diphospho-undecaprenol (R05629, EC 2.7.8.13). Catalysed by phospho-N-acetylmuramoyl-pentapeptide-transferase: mraY.
* MurAc(oyl-L-Ala-D-gamma-Glu-L-Lys-D-Ala-D-Ala)-diphospho-undecaprenol <=> Undecaprenyl-diphospho-N-acetylmuramoyl-(N-acetylglucosamine)-L-alanyl-gamma-D-glutamyl-L-lysyl-D-alanyl-D-alanine. MurAc(oyl-L-Ala-D-gamma-Glu-L-Lys-D-Ala-D-Ala)-diphospho-undecaprenol + UDP-N-acetyl-alpha-D-glucosamine <=> Undecaprenyl-diphospho-N-acetylmuramoyl-(N-acetylglucosamine)-L-alanyl-gamma-D-glutamyl-L-lysyl-D-alanyl-D-alanine + UDP (R05662, EC 2.4.1.227). Catalysed by UDP-N-acetylglucosamine--N-acetylmuramyl-(pentapeptide) pyrophosphoryl-undecaprenol N-acetylglucosamine transferase: murG.
* XTP <=> Xanthosine 5'-phosphate. XTP + H2O <=> Xanthosine 5'-phosphate + Diphosphate (R02720, EC 3.6.1.66). Catalysed by XTP/dITP diphosphohydrolase: rdgB.
* Pantetheine <=> Pantetheine 4'-phosphate. ATP + Pantetheine <=> ADP + Pantetheine 4'-phosphate (R02971, EC 2.7.1.33). Catalysed by type I pantothenate kinase: coaA; type III pantothenate kinase: NQV15_16070.
* UDP-N-acetylmuramoyl-L-alanine <=> UDP-N-acetylmuramate. ATP + UDP-N-acetylmuramate + L-Alanine <=> ADP + Orthophosphate + UDP-N-acetylmuramoyl-L-alanine (R03193, EC 6.3.2.8). Catalysed by UDP-N-acetylmuramate--alanine ligase: murC (NQV15_06945).
* O-Acetyl-L-homoserine <=> L-Cystathionine. O-Acetyl-L-homoserine + L-Cysteine <=> L-Cystathionine + Acetate (R03217, EC 2.5.1.48). Catalysed by cystathionine gamma-synthase: NQV15_06020, NQV15_10555.
* 3-Hydroxyphenylacetate <=> 3,4-Dihydroxyphenylacetate. 3-Hydroxyphenylacetate + Oxygen + NADH + H+ <=> 3,4-Dihydroxyphenylacetate + NAD+ + H2O (R03299, EC 1.14.14.9). Catalysed by 4-hydroxyphenylacetate 3-monooxygenase: NQV15_16660.
* 3'-AMP <=> Adenosine. 3'-AMP + H2O <=> Adenosine + Orthophosphate (R01562, EC 3.1.3.6). Catalysed by 5'/3'-nucleotidase: surE.
* 3'-UMP <=> Uridine. 3'-UMP + H2O <=> Uridine + Orthophosphate (R01877, EC 3.1.3.6). Catalysed by 5'/3'-nucleotidase: surE.
* Carbamate <=> Carbamoyl phosphate. ATP + Carbamate <=> ADP + Carbamoyl phosphate (R01395, EC 2.7.2.2, 6.3.5.5). Catalysed by carbamate kinase: arcC; carbamoyl-phosphate synthase large subunit: carB; carbamoyl-phosphate synthase small subunit: carA.
* D-Allose 6-phosphate <=> D-Allulose 6-phosphate (R09030, EC 5.3.1.6). Catalysed by ribose 5-phosphate isomerase B: NQV15_05315.
* L-Selenocysteine <=> L-Alanine + Hydrogen selenide. L-Selenocysteine + Reduced acceptor <=> Hydrogen selenide + L-Alanine + Acceptor (R03599, EC 4.4.1.16). Catalysed by cysteine desulfurase / selenocysteine lyase: NQV15_08575.
* Phylloquinone <=> Phylloquinol. Phylloquinone + NADH + H+ <=> Phylloquinol + NAD+ (R03816, EC 1.6.5.2). Catalysed by NAD(P)H dehydrogenase (quinone): NQV15_03685.
* Glutaminyl-tRNA <=> L-Glutamyl-tRNA(Gln). Glutaminyl-tRNA + L-Glutamate + Orthophosphate + ADP <=> L-Glutamyl-tRNA(Gln) + L-Glutamine + ATP + H2O (R03905, EC 6.3.5.7). Catalysed by aspartyl-tRNA(Asn)/glutamyl-tRNA(Gln) amidotransferase subunit A: NQV15_07980, gatA (NQV15_12070); aspartyl-tRNA(Asn)/glutamyl-tRNA(Gln) amidotransferase subunit B: gatB (NQV15_12065); aspartyl-tRNA(Asn)/glutamyl-tRNA(Gln) amidotransferase subunit C: gatC (NQV15_12075).
* 3'-CMP <=> Cytidine. 3'-CMP + H2O <=> Cytidine + Orthophosphate (R02370, EC 3.1.3.6). Catalysed by 5'/3'-nucleotidase: surE.
* 3-Hydroxyisovaleryl-CoA <=> 3-Methylcrotonyl-CoA. 3-Hydroxyisovaleryl-CoA <=> 3-Methylcrotonyl-CoA + H2O (R04137, EC 4.2.1.17). Catalysed by enoyl-CoA hydratase: NQV15_00260, NQV15_12965; 3-hydroxyacyl-CoA dehydrogenase / enoyl-CoA hydratase / 3-hydroxybutyryl-CoA epimerase: NQV15_17690.
* (2S,3S)-3-Hydroxy-2-methylbutanoyl-CoA <=> 2-Methylacetoacetyl-CoA. (2S,3S)-3-Hydroxy-2-methylbutanoyl-CoA + NAD+ <=> 2-Methylacetoacetyl-CoA + NADH + H+ (R04203, EC 1.1.1.35). Catalysed by 3-hydroxyacyl-CoA dehydrogenase / enoyl-CoA hydratase / 3-hydroxybutyryl-CoA epimerase: NQV15_17690.
* (2S,3S)-3-Hydroxy-2-methylbutanoyl-CoA <=> 2-Methylbut-2-enoyl-CoA. (2S,3S)-3-Hydroxy-2-methylbutanoyl-CoA <=> 2-Methylbut-2-enoyl-CoA + H2O (R04204, EC 4.2.1.17). Catalysed by enoyl-CoA hydratase: NQV15_00260, NQV15_12965; 3-hydroxyacyl-CoA dehydrogenase / enoyl-CoA hydratase / 3-hydroxybutyryl-CoA epimerase: NQV15_17690.
* 2-Methylbut-2-enoyl-CoA <=> (S)-2-Methylbutanoyl-CoA. (S)-2-Methylbutanoyl-CoA + Acceptor <=> 2-Methylbut-2-enoyl-CoA + Reduced acceptor (R03172, EC 1.3.8.5, 1.3.8.7). Catalysed by acyl-CoA dehydrogenase: NQV15_07790, NQV15_08685, NQV15_08950, NQV15_15630, NQV15_17020, NQV15_17510; short-chain 2-methylacyl-CoA dehydrogenase: NQV15_14225.
* Cortolone <=> Tetrahydrocortisone. Cortolone + NAD+ <=> Tetrahydrocortisone + NADH + H+ (R04831, EC 1.1.1.53). Catalysed by 3alpha(or 20beta)-hydroxysteroid dehydrogenase: NQV15_08780.
* Cortol <=> Urocortisol. Cortol + NAD+ <=> Urocortisol + NADH + H+ (R04834, EC 1.1.1.53). Catalysed by 3alpha(or 20beta)-hydroxysteroid dehydrogenase: NQV15_08780.
* Pregnanediol <=> Pregnanolone. Pregnanediol + NAD+ <=> Pregnanolone + NADH + H+ (R04847, EC 1.1.1.53). Catalysed by 3alpha(or 20beta)-hydroxysteroid dehydrogenase: NQV15_08780.
* Phenylpropanoate <=> cis-3-(Carboxy-ethyl)-3,5-cyclo-hexadiene-1,2-diol. Phenylpropanoate + Oxygen + NADH + H+ <=> cis-3-(Carboxy-ethyl)-3,5-cyclo-hexadiene-1,2-diol + NAD+ (R06782, EC 1.14.12.19). Catalysed by 3-phenylpropionate/trans-cinnamate dioxygenase ferredoxin reductase component: NQV15_03190, NQV15_14355.
* L-Selenocysteine <=> L-Selenocystathionine. O-Phosphorylhomoserine + L-Selenocysteine <=> L-Selenocystathionine + Orthophosphate (R04944, EC 2.5.1.48). Catalysed by cystathionine gamma-synthase: NQV15_06020, NQV15_10555.
* L-Selenocystathionine <=> Selenohomocysteine. L-Selenocystathionine + H2O <=> Selenohomocysteine + Ammonia + Pyruvate (R04941, EC 4.4.1.13). Catalysed by cysteine-S-conjugate beta-lyase: NQV15_00985.
* Selenohomocysteine <=> L-Selenomethionine. Selenohomocysteine + 5-Methyltetrahydropteroyltri-L-glutamate <=> L-Selenomethionine + Tetrahydropteroyltri-L-glutamate (R09365, EC 2.1.1.13). Catalysed by 5-methyltetrahydrofolate--homocysteine methyltransferase: metH.
* L-Selenomethionine <=> Selenomethionyl-tRNA(Met). ATP + L-Selenomethionine + tRNA(Met) <=> AMP + Diphosphate + Selenomethionyl-tRNA(Met) (R04773, EC 6.1.1.10). Catalysed by methionyl-tRNA synthetase: metG (NQV15_03205).
* L-Selenocysteine <=> L-Selenocystathionine. O-Succinyl-L-homoserine + L-Selenocysteine <=> L-Selenocystathionine + Succinate (R04946, EC 2.5.1.48). Catalysed by cystathionine gamma-synthase: NQV15_06020, NQV15_10555.
* Guanosine 3'-phosphate <=> Guanosine. Guanosine 3'-phosphate + H2O <=> Guanosine + Orthophosphate (R02148, EC 3.1.3.6). Catalysed by 5'/3'-nucleotidase: surE.
* trans-3-Chloroallyl aldehyde <=> trans-3-Chloro-2-propene-1-ol. trans-3-Chloro-2-propene-1-ol + NAD+ <=> trans-3-Chloroallyl aldehyde + NADH + H+ (R05233, EC 1.1.1.1). Catalysed by alcohol dehydrogenase, propanol-preferring: NQV15_04650, adhP.
* cis-3-Chloroallyl aldehyde <=> cis-3-Chloro-2-propene-1-ol. cis-3-Chloro-2-propene-1-ol + NAD+ <=> cis-3-Chloroallyl aldehyde + NADH + H+ (R05234, EC 1.1.1.1). Catalysed by alcohol dehydrogenase, propanol-preferring: NQV15_04650, adhP.
* 2-Chloromaleylacetate <=> 2-Maleylacetate. 2-Chloromaleylacetate + NADH <=> 2-Maleylacetate + NAD+ + Cl- (R05355, EC 1.3.1.32). Catalysed by maleylacetate reductase: NQV15_13615.
* cis-2-Chloro-4-carboxymethylenebut-2-en-1,4-olide <=> 2-Chloromaleylacetate. cis-2-Chloro-4-carboxymethylenebut-2-en-1,4-olide + H2O <=> 2-Chloromaleylacetate (R05511, EC 3.1.1.45). Catalysed by carboxymethylenebutenolidase: NQV15_13730.
* 4-Chlorophenol <=> 4-Chlorocatechol. 4-Chlorophenol + Oxygen + NADPH + H+ <=> 4-Chlorocatechol + NADP+ + H2O (R05441, EC 1.14.13.20). Catalysed by 2,4-dichlorophenol 6-monooxygenase: NQV15_13620.
* L-Allothreonine <=> Glycine. L-Allothreonine <=> Glycine + Acetaldehyde (R06171, EC 4.1.2.48). Catalysed by threonine aldolase: NQV15_00060.
* (R)-Lipoate <=> Lipoyl-AMP. ATP + (R)-Lipoate <=> Diphosphate + Lipoyl-AMP (R07770, EC 6.3.1.20). Catalysed by lipoate---protein ligase: NQV15_00960.
* 4-Fluoromuconolactone <=> 2-Maleylacetate. 4-Fluoromuconolactone + H2O <=> 2-Maleylacetate + Hydrofluoric acid (R08121, EC 3.1.1.45). Catalysed by carboxymethylenebutenolidase: NQV15_13730.
* 1D-chiro-Inositol <=> 1-Keto-D-chiro-inositol. 1D-chiro-Inositol + NAD+ <=> 1-Keto-D-chiro-inositol + NADH + H+ (R09951, EC 1.1.1.369). Catalysed by myo-inositol 2-dehydrogenase / D-chiro-inositol 1-dehydrogenase: NQV15_05410, NQV15_08825.
* Linamarin <=> Acetone cyanohydrin. Linamarin + H2O <=> Acetone cyanohydrin + beta-D-Glucose (R10040, EC 3.2.1.21). Catalysed by beta-glucosidase: NQV15_05205, NQV15_08055; beta-glucosidase: NQV15_11260.
* (S)-2-Aminobutanoate <=> 2-Oxobutanoate. (S)-2-Aminobutanoate + 2-Oxoglutarate <=> 2-Oxobutanoate + L-Glutamate (R10991, EC 2.6.1.42). Catalysed by branched-chain amino acid aminotransferase: NQV15_10415, NQV15_11925.
* (R)-Lipoate <=> Enzyme N6-(lipoyl)lysine. ATP + (R)-Lipoate + [Lipoyl-carrier protein]-L-lysine <=> Protein N6-(lipoyl)lysine + AMP + Diphosphate (R11143, EC 6.3.1.20). Catalysed by lipoate---protein ligase: NQV15_00960.
* (R)-Lipoate <=> Lipoylprotein. ATP + (R)-Lipoate + Glycine cleavage system H <=> Lipoylprotein + AMP + Diphosphate (R12433, EC 6.3.1.20). Catalysed by lipoate---protein ligase: NQV15_00960.
* Dihydrolipoate <=> Dihydrolipoyl-AMP. ATP + Dihydrolipoate <=> Dihydrolipoyl-AMP + Diphosphate (R12434). Catalysed by lipoate---protein ligase: NQV15_00960.
* Daidzin <=> Daidzein. Daidzin + H2O <=> Daidzein + beta-D-Glucose (R13051, EC 3.2.1.21). Catalysed by beta-glucosidase: NQV15_05205, NQV15_08055; beta-glucosidase: NQV15_11260.

## Other genes on the map
* atpB (NQV15_13135): F-type H+-transporting ATPase subunit a [K02108]
* atpE (NQV15_13130): F-type H+-transporting ATPase subunit c [K02110]
* atpA (NQV15_13115): F0F1 ATP synthase subunit alpha [K02111; EC 7.1.2.2, 7.2.2.1]
* atpD (NQV15_13105): F0F1 ATP synthase subunit beta [K02112; EC 7.1.2.2, 7.2.2.1]
* ctaD (NQV15_06740): cytochrome c oxidase subunit I [K02274; EC 7.1.1.9]
* coxB (NQV15_06735): cytochrome c oxidase subunit II [K02275; EC 7.1.1.9]
* NQV15_06770: heme-copper oxidase subunit III [K02276; EC 7.1.1.9]
* NQV15_06910: penicillin-binding protein 2 [K03587; EC 3.4.16.4]
* NQV15_16380: NAD(P)/FAD-dependent oxidoreductase [K03885; EC 1.6.5.9]
* NQV15_06765: cytochrome c [K03889; EC 7.1.1.8]
* NQV15_06760: Rieske 2Fe-2S domain-containing protein [K03890; EC 7.1.1.8]
* NQV15_06755: cytochrome bc complex cytochrome b subunit [K03891; EC 7.1.1.8]
* dacB (NQV15_16160): D-alanyl-D-alanine carboxypeptidase/D-alanyl-D-alanine-endopeptidase [K07259; EC 3.4.16.4, 3.4.21.-]
* NQV15_17090: AGE family epimerase/isomerase [K18479; EC 5.3.1.31]
* NQV15_06410: acyl-CoA desaturase [K22769; EC 1.14.19.-]

## Modules complete in this genome
* Valine/isoleucine biosynthesis, pyruvate => valine / 2-oxobutanoate => isoleucine (M00019)
* Serine biosynthesis, glycerate-3P => serine (M00020)
* GABA (gamma-Aminobutyrate) shunt (M00027)
* Tetrahydrofolate biosynthesis, GTP => THF (M00126)
* C10-C20 isoprenoid biosynthesis, bacteria (M00364)
* C10-C20 isoprenoid biosynthesis, archaea (M00365)
* Histidine biosynthesis, PRPP => histidine (M00026)
* Ornithine biosynthesis, glutamate => ornithine (M00028)
* De novo purine biosynthesis, PRPP + glutamine => IMP (M00048)
* Adenine ribonucleotide biosynthesis, IMP => ADP,ATP (M00049)
* Guanine ribonucleotide biosynthesis, IMP => GDP,GTP (M00050)
* Pyrimidine ribonucleotide biosynthesis, UMP => UDP/UTP,CDP/CTP (M00052)
* Deoxyribonucleotide biosynthesis, ADP/GDP/CDP/UDP => dATP/dGTP/dCTP/dUTP (M00053)
* beta-Oxidation, acyl-CoA synthesis (M00086)
* NADH:quinone oxidoreductase, prokaryotes (M00144)
* Citrate cycle, first carbon oxidation, oxaloacetate => 2-oxoglutarate (M00010)
* Citrate cycle, second carbon oxidation, 2-oxoglutarate => oxaloacetate (M00011)
* Glycolysis, core module involving three-carbon compounds (M00002)
* Gluconeogenesis, oxaloacetate => fructose-6P (M00003)
* Pentose phosphate pathway (Pentose phosphate cycle) (M00004)
* PRPP biosynthesis, ribose-5P => PRPP (M00005)
* Pentose phosphate pathway, oxidative phase, glucose-6P => ribulose-5P (M00006)
* Glycolysis (Embden-Meyerhof pathway), glucose => pyruvate (M00001)
* NAD biosynthesis, aspartate => quinolinate => NAD (M00115)
* Pentose phosphate pathway, non-oxidative phase, fructose-6P => ribose-5P (M00007)
* Proline biosynthesis, glutamate => proline (M00015)
* Lysine biosynthesis, succinyl-DAP pathway, aspartate => lysine (M00016)
* Methionine biosynthesis, aspartate => homoserine => methionine (M00017)
* Threonine biosynthesis, aspartate => homoserine => threonine (M00018)
* Coenzyme A biosynthesis, pantothenate => CoA (M00120)
* Cytochrome bc1 complex respiratory unit (M00151)
* Cytochrome c oxidase, prokaryotes (M00155)
* Glycine cleavage system (M00621)
* Isoleucine biosynthesis, threonine => 2-oxobutanoate => isoleucine (M00570)
* F-type ATPase, prokaryotes and chloroplasts (M00157)
* Leucine biosynthesis, 2-oxoisovalerate => 2-oxoisocaproate (M00432)
* Fatty acid biosynthesis, elongation (M00083)
* CAM (Crassulacean acid metabolism), dark (M00168)
* Pyruvate oxidation, pyruvate => acetyl-CoA (M00307)
* beta-Oxidation (M00087)
* Arginine biosynthesis, ornithine => arginine (M00844)
* Siroheme biosynthesis, glutamyl-tRNA => siroheme (M00846)
* dTDP-L-Rha biosynthesis, Glc-1P => dTDP-L-Rha (M00793)
* Lipoic acid biosynthesis, plants and bacteria, octanoyl-ACP => dihydrolipoyl-E2/H (M00881)
* Pyrimidine deoxyribonucleotide biosynthesis, UDP => dTTP (M00938)
* Proline degradation, proline => glutamate (M00970)
* Heme biosynthesis, bacteria, glutamyl-tRNA => coproporphyrin III => heme (M00926)
* UDP-GlcNAc biosynthesis, prokaryotes, Fru-6P => UDP-GlcNAc (M00909)
* Pyridoxal phosphate biosynthesis, R5P + glyceraldehyde-3P + glutamine => pyridoxal-P (M00916)
* UDP-MurNAc biosynthesis, Fru-6P => UDP-MurNAc (M00995)
* GDP-L-Fuc biosynthesis, GDP-Man => GDP-L-Fuc (M01016)
* Ornithine-ammonia cycle (M00978)
* GDP-D-Rha4N biosynthesis, Fru-6P => GDP-D-Rha4N (M01006)
* UDP-ManNAcA biosynthesis, UDP-GlcNAc => UDP-ManNAcA (M01014)
* UDP-Galf biosynthesis, UDP-Glc => UDP-Galf (M01004)
* GDP-Man biosynthesis, Fru-6P => GDP-Man (M01000)
